One subsystem of AGORA 1.03 Bacillus sonorensis L12, a genome-scale metabolic model of Bacillus sonorensis L12: 4 reactions and 3 genes.

1. galactarate dehydratase, EC 4.2.1.42
   D-Galactarate → 5-Dehydro-4-deoxy-D-glucarate + H2O  (cytosol)
   Genes: g.31657.CDS.4487

2. 5-Dehydro-4-deoxy-D-glucarate hydro-lyase (decarboxylating)
   5-Dehydro-4-deoxy-D-glucarate + H+ ⇌ 2,5-Dioxopentanoate + CO2 + H2O  (cytosol)
   Genes: g.31657.CDS.4098

3. glucarate dehydratase, EC 4.2.1.40
   D-glucarate(2-) → 5-Dehydro-4-deoxy-D-glucarate + H2O  (cytosol)
   Genes: g.31657.CDS.4424

4. D-glucarate hydro-lyase
   D-glucarate(2-) → 2-Dehydro-3-deoxy-D-glucarate + H2O  (cytosol)
   Genes: g.31657.CDS.4424

Subsystem: Ascorbate and aldarate metabolism